Glycine and Serine Metabolism in Varibaculum cambriense DSM 15806
Subsystem of EMBL GEMs Varibaculum cambriense DSM 15806, a genome-scale metabolic model of Varibaculum cambriense DSM 15806. It holds 7 reactions and 7 genes.
The model file names no subsystems; reactions are grouped by the subsystem or pathway that their identifiers have in BiGG, VMH, KEGG or MetaCyc, so a group may be only a fragment of its pathway.

1. D-serine dehydrogenase
   Nicotinamide adenine dinucleotide phosphate + D-Serine ⇌ 2-Aminomalonate semialdehyde + H+ + Nicotinamide adenine dinucleotide phosphate - reduced  (cytosol)
   Genes: F605_RS0101620

2. L-serine dehydrogenase, EC 1.1.1.276
   Nicotinamide adenine dinucleotide phosphate + L-Serine ⇌ 2-Aminomalonate semialdehyde + H+ + Nicotinamide adenine dinucleotide phosphate - reduced  (cytosol)
   Genes: F605_RS0101620

3. Glycerate kinase, EC 2.7.1.31
   ATP + (R)-Glycerate → D-Glycerate 2-phosphate + ADP + H+  (cytosol)
   Genes: F605_RS0101275

4. Phosphoglycerate dehydrogenase, EC 1.1.1.95
   3-Phospho-D-glycerate + Nicotinamide adenine dinucleotide → 3-Phosphohydroxypyruvate + H+ + Nicotinamide adenine dinucleotide - reduced  (cytosol)
   Genes: serA

5. Phosphoserine transaminase, EC 2.6.1.52
   3-Phosphohydroxypyruvate + L-Glutamate → 2-Oxoglutarate + O-Phospho-L-serine  (cytosol)
   Genes: serC

6. Phosphoserine phosphatase (L-serine), EC 3.1.3.3
   H2O + O-Phospho-L-serine → Phosphate + L-Serine  (cytosol)
   Genes: F605_RS09820 or WP_027723629.1

7. Glycine hydroxymethyltransferase, reversible, EC 2.1.2.1
   L-Serine + 5,6,7,8-Tetrahydrofolate ⇌ Glycine + H2O + 5,10-Methylenetetrahydrofolate  (cytosol)
   Genes: glyA

Genes: F605_RS0101620, glyA, F605_RS0101275, serA, serC, F605_RS09820, WP_027723629.1